A KEGG organism pathway
Organism: Embleya australiensis MST-111070
Projected from a reference pathway through KEGG orthologs, so not all of it need apply to this organism.
Only part of this genome's gene assignments is listed here.

[Reactions]
L-Glutamine => Carbamoyl phosphate. 2 ATP + L-Glutamine + HCO3- + H2O <=> 2 ADP + Orthophosphate + L-Glutamate + Carbamoyl phosphate (R00575, EC 6.3.5.5). Catalysed by carbamoyl-phosphate synthase small subunit: carA (ACMXN5_27670).
Orotate + 5-Phospho-alpha-D-ribose 1-diphosphate => Orotidine 5'-phosphate. Orotidine 5'-phosphate + Diphosphate <=> Orotate + 5-Phospho-alpha-D-ribose 1-diphosphate (R01870, EC 2.4.2.10). Catalysed by orotate phosphoribosyltransferase: pyrE (ACMXN5_17340).
(2S)-Lactyl-2-diphospho-5'-guanosine + 7,8-Didemethyl-8-hydroxy-5-deazariboflavin => Coenzyme F420-0. 7,8-Didemethyl-8-hydroxy-5-deazariboflavin + (2S)-Lactyl-2-diphospho-5'-guanosine <=> Coenzyme F420-0 + GMP (R09398, EC 2.7.8.28). Catalysed by LPPG:FO 2-phospho-L-lactate transferase: cofD (ACMXN5_12145).
Dehypoxanthine futalosine => Cyclic dehypoxanthine futalosine. Dehypoxanthine futalosine + S-Adenosyl-L-methionine <=> Cyclic dehypoxanthine futalosine + 5'-Deoxyadenosine + L-Methionine (R08588, EC 1.21.98.1). Catalysed by cyclic dehypoxanthinyl futalosine synthase: mqnC (ACMXN5_19135).
Iminoaspartate => Quinolinate. Quinolinate + 2 H2O + Orthophosphate <=> Iminoaspartate + Glycerone phosphate (R04292, EC 2.5.1.72). Catalysed by quinolinate synthase: nadA (ACMXN5_09165).
D-Ribose 5-phosphate + D-Glyceraldehyde 3-phosphate + L-Glutamine => Pyridoxal phosphate. D-Ribose 5-phosphate + D-Glyceraldehyde 3-phosphate + L-Glutamine <=> Pyridoxal phosphate + L-Glutamate + 3 H2O + Orthophosphate (R10089, EC 4.3.3.6). Catalysed by pyridoxal 5'-phosphate synthase pdxS subunit: pdxS (ACMXN5_27400).
Enzyme N6-(dihydrolipoyl)lysine <=> Enzyme N6-(lipoyl)lysine. Enzyme N6-(dihydrolipoyl)lysine + NAD+ <=> Enzyme N6-(lipoyl)lysine + NADH + H+ (R07618, EC 1.8.1.4). Catalysed by dihydrolipoyl dehydrogenase: lpdA (ACMXN5_09225), lpdA (ACMXN5_40820).
L-Methionine => S-Adenosyl-L-methionine. Orthophosphate + Diphosphate + S-Adenosyl-L-methionine <=> ATP + L-Methionine + H2O (R00177, EC 2.5.1.6). Catalysed by S-adenosylmethionine synthetase: metK (ACMXN5_27725).

This pathway is Biosynthesis of cofactors - Embleya australiensis MST-111070.
KEGG pathway eaus01240
Class: Pathway map
